AGORA2 Escherichia coli STEC B2F1: Exchange/demand reaction
Organism: Escherichia coli STEC B2F1
579 reactions and 103 genes.

- ATP + H2O => ADP + H+ + phosphate in the cytosol. Demand for ATP, Cytosolic, no gene assigned.
- => DNA replication in the cytosol. DNA replication, encoded by BC34_RS22510 and BC34_RS04480 and unknown genes and BC34_RS03100 and BC34_RS07720 and BC34_RS11745 and BC34_RS07515 and BC34_RS17900 and BC34_RS03920 and BC34_RS04490 and BC34_RS21140 and BC34_RS07685 and BC34_RS10955 and BC34_RS04475 and BC34_RS15920 and unknown gene and (BC34_RS02480 or BC34_RS00140) and unknown gene and BC34_RS20140 and unknown gene.
- => Protein biosynthesis in the cytosol. Protein biosynthesis, encoded by BC34_RS06345 and BC34_RS10045 and BC34_RS06425 and (BC34_RS21980 or BC34_RS06435) and BC34_RS06405 and BC34_RS06395 and BC34_RS18915 and BC34_RS14340 and BC34_RS02880 and BC34_RS06445 and BC34_RS06740 and BC34_RS04800 and BC34_RS04470 and BC34_RS06460 and BC34_RS06370 and BC34_RS06340 and BC34_RS14730 and BC34_RS11020 and BC34_RS06350 and BC34_RS06300 and BC34_RS06415 and BC34_RS07520 and BC34_RS07025 and BC34_RS10030 and BC34_RS02875 and BC34_RS06335 and BC34_RS05195 and BC34_RS06420 and BC34_RS00820 and BC34_RS0124625 and BC34_RS01540 and BC34_RS01780 and BC34_RS05190 and BC34_RS06330 and BC34_RS22585 and BC34_RS10480 and BC34_RS06355 and BC34_RS20130 and unknown gene and BC34_RS06925 and BC34_RS06390 and BC34_RS0125105 and BC34_RS02870 and BC34_RS06385 and BC34_RS14350 and BC34_RS18730 and unknown gene and BC34_RS12320 and BC34_RS22490 and BC34_RS06440 and BC34_RS14345 and BC34_RS06295 and BC34_RS06400 and BC34_RS01790 and BC34_RS06410 and BC34_RS06735 and BC34_RS01785 and BC34_RS06490 and BC34_RS06365 and unknown gene and BC34_RS06380 and BC34_RS04805 and BC34_RS14330 and BC34_RS06450 and BC34_RS09765 and BC34_RS14335 and BC34_RS20885 and unknown gene and (BC34_RS21975 or BC34_RS03095) and BC34_RS06360 and (BC34_RS08790 or BC34_RS02155) and BC34_RS17950 and BC34_RS13335 and BC34_RS06095 and BC34_RS06930 and BC34_RS06375 and BC34_RS13590.
- => RNA transcription in the cytosol. RNA transcription, encoded by unknown gene and BC34_RS04465 and BC34_RS10040 and BC34_RS11315 and unknown gene and BC34_RS07005 and BC34_RS10215 and unknown gene and BC34_RS02865 and BC34_RS02860 and BC34_RS06455 and BC34_RS07565 and BC34_RS07510.
Boundary reactions, cytosol, leaves the system: 4-Hydroxy-benzyl alcohol; 5-deoxyribose; 5-Methylthio-D-ribose; S-Adenosyl-4-methylthio-2-oxobutanoate; glycolaldehyde; Hydroquinone; Sodium; Biotin; 5-Deoxyadenosine; glycine betaine; KDO(2)-lipid IV(A) with laurate; [ThiS protein].
Boundary reactions, cytosol, both ways: 4,5-dihydroxy-2,3-pentanedione; Produced biomass; Peptidoglycan polymer (n-1 subunits); 5,6-Dimethylbenzimidazole; Sulfur; Thiocarboxy-[ThiS protein].
Boundary reactions, extracellular space, both ways: 1,5-Diaminopentane; 1-hydroxy S-ibuprofen; 1-hydroxy S-ibuprofen-glucuronide; 1-OH-midazolam-glucuronide; 1-OH-midazolam; 2-Dehydro-3-deoxy-D-gluconate; 2-Demethylmenaquinone 8; 2-hydroxy-atorvastatin-acid / ortho-hydroxy-atorvastatin acid; 2-hydroxy-atorvastatin-acyl-glucuronide; 2-hydroxy-atorvastatin-lactone / ortho-hydroxy-atorvastatin lactone; 2-hydroxy-atorvastatin-lactone-glucuronide; 2-hydroxy-S-ibuprofen; 2-hydroxy S-ibuprofen-glucuronide; 2-Oxobutanoate; 2-Hydroxycarbamazepine; 2-Hydroxy Carbamazepine Glucuronide; 2-Hydroxymetronidazole; 2-Hydroxymetronidazole Glucuronide; (3,4-dihydroxyphenyl)acetate; L-dopa; 3-hydroxy S-ibuprofen; 3-hydroxy S-ibuprofen-glucuronide; 3-Hydroxyphenylacetate; 3-methoxy-acetaminophen; 3-Hydroxycarbamazepine; 3-Hydroxy Carbamazepine Glucuronide; 3-Hydroxydesloratadine; 3-Hydroxydesloratadine Glucuronide; 3-Hydroxy N-Desethylamiodarone (3-Hydroxy_MDEA) (M8); 3-Hydroxy N-Desethylamiodarone Glucuronide (3-Hydroxy_MDEA_Glc) (M15); 3-Hydroxymorphinan; 3-Hydroxymorphinan O-Glucuronide; 4-Aminobutanoate; 4-Aminobenzoate; 4-Dehydroxytempol; 4-Dehydroxytempol 1-O-Glucuronide; 4-OH-midazolam-glucuronide; 4-Hydroxydiclofenac; 4-Hydroxydiclofenac Glucuronide; 4-Hydroxybenzyl Ketoprofen; 4-Hydroxybenzyl Ketoprofen Glucuronide; 4-Hydroxy Levamisole (M1); 4-Hydroxy Levamisole Glucuronide; 4-Hydroxymethamphetamine; 4-Hydroxymethamphetamine Glucuronide; 4-Hydroxypropanolol; 4-Hydroxypropranolol Glucuronide; 4-Hydroxytriazolam; 4-Hydroxy Triazolam Glucuronide; 4-Hydroxyvoriconazole; 4-Hydroxyvoriconazole Glucuronide; 4-OH-midazolam; 5-Aminosalicylic Acid (Mesalamine); 5-Fluorouracil; 5-Methyltetrahydrofolate; 5-Hydroxy-Sulfapyridine; 5-Hydroxy-Sulfapyridine-O-Glucuronide; 5-hydroxy-fluvastatin; 5-hydroxy-fluvastatin-glucuronide; 6-beta-OH-gliclazide; 6-beta-OH-gliclazide-glucuronide; 6-hydroxy-fluvastatin; 6-hydroxy-fluvastatin-glucuronide; 7-Aminoclonazepam; 7-beta-OH-gliclazide; 7-beta-OH-gliclazide-glucuronide; 7-Dehydrochenodeoxycholate; 3alpha,12alpha-Dihydroxy-7-oxo-5beta-cholanate; 7-hydroxy-Efavirenz; 7-hydroxy-Efavirenz Glucuronide; 8,14-Dihydroxyefavirenz; 8,14-Dihydroxyefavirenz Glucuronide; 8-hydroxy-Efavirenz; 8-hydroxy-Efavirenz Glucuronide; chenodeoxycholate; L-cysteate(1-); N-Hydroxylated Phenacetin; N-Hydroxylated Phenacetin Glucuronide; R-6-Hydroxywarfarin; R-6-Hydroxywarfarin Glucuronate; R-7-Hydroxywarfarin; R-7-Hydroxy Warfarin Glucuronate; R-8-Hydroxywarfarin; R-8-Hydroxywarfarin Glucuronate; S-4-Hydroxywarfarin; S-4-Hydroxywarfarin Glucuronate; S-6-Hydroxywarfarin; S-6-Hydroxywarfarin Glucuronate; Acetate; N-Acetyl-5-Aminosalicylic Acid; Acetyl 4-Aminobenzoylglycine; Acetyl 4-Aminobenzoylglycine Glucuronide; Acetoacetate; Acetaldehyde; N-acetyl-D-glucosamine; N-Acetylisoniazid; acetaminophen/ paracetamol; Acetaminophen Glucuronide; Acetaminophen glucuronide; Adenosine; Adenosylcobalamin; 2-Oxoglutarate; D-alanine; L-alanine; L-alanyl-L-aspartate; L-alanyl-L-glutamine; L-alanyl-L-glutamate; L-alanylglycine; L-alanyl-L-histidine; L-alanyl-L-leucine; L-alanyl-L-threonine; Allantoin; 4-Hydroxyalprazolam; 4-Hydroxyalprazolam Glucuronide; Alpha-Hydroxyalprazolam; Alpha-Hydroxyalprazolam Glucuronide; Desmethylalfentanil (AM14); Desmethylalfentanil Glucuronide (AM14 Glucuronide); AM1c (cyclosporine); AM1c-glucuronide (cyclosporine); N-(4-Hydroxyphenyl)Propanamide (AM5); N-(4-Hydroxyphenyl)Propanamide Glucuronide (AM5 Glucuronide); Desmethylnoralfentanil (AM6); Desmethylnoralfentanil Glucuronide (AM6 Glucuronide); Amiodarone; Carboxylamiodarone (M12); Carboxylamiodarone Glucuronide (M19); Amiodarone Glucuronide (M16); 4-Aminobenzoylglycine; 4-Aminobenzoylglycine Glucuronide; Oxidation Product Of M3 M6; Amantadine M6 Glucuronide; 7-Amino Nitrozepam; L-arabinose; Arbutin; L-arginine; L-asparagine; arsenite; arsenate; L-aspartate; atorvastatin-acid; atorvastatin-acyl-glucuronide / G2; atorvastatin-ether-glucuronide -G1; atorvastatin-lactone; atorvastatin-lactone-ether-glucuronide / G3; (Bis-(P-Hydroxyphenyl)-Pyridyl-2-Methane; Bis-(P-Hydroxy-Phenyl)-Pyridyl-2-Methane Glucuronide; BILR 355; BILR M10; BILR M12.
Boundary reactions, extracellular space, both ways: BILR M14; BILR M15; BILR M16; BILR M7; Bosentan; Bosentan Glucuronide; Biotin; Butyrate; butanesulfonate; benzoate; Benzoic Acid Glucuronide; Benzamide; calcium(2+); S-carboxy ibuprofen; S-carboxy ibuprofen glucuronide; Cob(I)alamin; Cob(II)alamin; Carbamazepine; Carbamazepine Glucuronide; Cadmium; CD6168; CD6168 Glucuronide; cellobiose; L-cysteinylglycine; Chloramphenicol; Chloramphenicol 3-Glucuronide; Choline; Cholate; Citrate; Chloride; Celecoxib; Carboxycelecoxib; Carboxycelecoxib Glucuronide; Celecoxib Glucuronide; Clopidogrel Carboxylic Acid; Clopidogrel Acyl-Beta-D-Glucuronide; Carbon dioxide; Co2+; L-Carnitine; cerivastatin-M1; cerivastatin-M23; cytosine; crotonobetaine; Cu2+; cerivastatin-M1-glucuronide; cerivastatin-M23-glucuronide; Cyanate; Cytidine; Clonazepam; Deaminated Amiodarone (M5); Deaminated Amiodarone Glucuronide (M14); 2-deoxyadenosine; Diclofenac; Diclofenac Acyl Glucuronide; Deoxycytidine; Di-N-Desethylamiodarone (DDEA); Di-N-Desethylamiodarone Glucuronide Conjugate (DDEA_Glc); Desmethylastemizole; Desmethylastemozole Glucuronide; Gemcitabine; 2,2-Difluorodeoxyuridine; Deoxyguanosine; 5,6-Dihydro-5-fluorouracil; 2,3-dihydroxicinnamic acid; 3-(2,3-Dihydroxyphenyl)propanoate; Digoxin; Digoxin 16-Glucuronide; Deoxyinosine; Deleobuvir; Deleobuvir Glucuronide; Dimethylamine; Dimethyl sulfide; Dimethyl sulfoxide; 5-O-Desmethyl Donepezil; 6-O-Desmethyldonepezil; Donepezil Metabolite M11; Donepezil Metabolite M12; Donepezil Metabolite M13; Donepezil Metabolite M14; Donepezil Metabolite M9; Etravarine Dihydroxylated (M4, M5, M6); Etravarine Dihydroxylated Glucuronide; Dihydroxyvoriconazole; Dihydroxyvoriconazole Glucuronide; Dopamine; 2-deoxy-D-ribose; Deoxyuridine; Dextrorphan; Dextrorphan O-Glucuronide; Efavirenz; Efavirenz Glucuronide; Eltrombopag; Eltrombopag Glucuronide (M2); Eltrombopag M3 (Glucuronide Conjugate); Eltrombopag M4 (Glucuronide Conjugate); Estradiol c; 17beta-estradiol 3-glucosiduronic acid; Estriol c; 16-Glucuronide-estriol; Estrone cytosol; estrone 3-glucosiduronic acid; Ethanolamine; ethanesulfonate; Ethanol; Ezetimibe; Ezetimibe Glucuronide; formaldehyde; 5-Fluorocytosine; Fe2+; Fe3+; Ferrichrome; Folate; Formate; D-Fructose; D-Fructuronate; L-Fucose 1-phosphate; Fumarate; fluvastatin; fluvstatin-glucuronide; des-isopropyl-dihydro-fluvastatin-tetranor; des-isopropyl-dihydro-fluvastatin-tetranor-glucuronide; D-Glucose 6-phosphate; D-Galactose; D-Galactarate; D-Galactonate; galactitol; D-Galacturonate; D-Glucosamine; gamma-butyrobetaine; glucuronide-conjugate of 3-methoxy-acetaminophen; D-glucose; D-gluconate; D-glucarate(2-); D-glucuronate; L-glutamine; Galantamine; Galantamine Glucuronide; L-glutamate; Glycine; Glycyl-L-asparagine; Glycyl-L-aspartate; glycine betaine; Glycerol; Glycerol 3-phosphate; glycolate; Gly-Cys; Glycyl-L-glutamine; Glycyl-L-glutamate; Glycylleucine; Glycyl-L-methionine.
Boundary reactions, extracellular space, both ways: Glycylphenylalanine; Glycylproline; Glycyl-L-tyrosine; Gemfibrozil; Gemfibrozil 1-O-Beta-Glucuronide; Gemfibrozil M1 (4-Ring Hydroxylated Metabolite); Gemfibrozil M2 (Benzyl Alcohol Metabolite); Gemfibrozil M3 (Benzoic Acid Metabolite); M3 Glucuronide; M2 Glucuronide; M1 Glucuronide; Guanosine; glucuronide-thiomethyl-acetaminophen conjugate; proton; Hydrogen; Water; Hexadecanoate (n-C16:0); hexanesulfonate; Hg2+; L-histidine; Hesperetin; Hesperetin 3,7-Diglucuronide; Hesperetin 3-O-Glucuronide (Aglycone Of Hesperidin); Hesperetin 3-O-Sulfate; Hesperetin 3-O-Glucuronide 7-Sulfate; Hesperetin 7-O-Glucuronide (Aglycone Of Hesperidin); Hesperetin 7-O-Sulfate; Hesperetin 7-O-Glucuronide 3-Sulfate; Hypoxanthine; ibuprofen-S; ibuprofen acyl glucuronide; L-Idonate; L-isoleucine; Indomethacin; Indomethacin Glucuronide; indole-3-acetate; Indole; Inosine; Indinavir; Indanyl Glucuronide M1; Isethionic acid; Isoniazid; Isosorbide 5-Mononitrate; Isosorbide 5-Mononitrate 2-Beta-D-Glucuronide; potassium; Ketoprofen (2-(3-Benzoylphenyl)Propionic Acid); Ketoprofen Glucuronide; D-lactate; L-lactate; Lactulose; Lactose; L-leucine; Losartan-E3174/ losartan-M6; Losartan; Losartan-N1-glucuronide; Losartan-M4 (glucuronide derivative); Losartan-N2-glucuronide / Losartan-M7; L-lysine; L-malate; Maltose; Maltohexaose; maltotriose; D-Mannose; D-Mannose 6-phosphate; mannotriose (beta-1,4); Midazolam; Midazolam Glucuronide; Midazolam-Glucuronide; Melibiose; methanol; D-Methionine; L-methionine; L-methionyl-L-alanine; L-methionine-R-sulfoxide; L-Methionine Sulfoxide; magnesium; Misonidazole; Misonidazole Glucuronide; Mn2+; D-Mannitol; 3-(n-Morpholino)Propanesulfonic Acid; Menaquinone 7; Menaquinone 8; Morphine; Morphine 3-Glucuronide; Morphine 6-Glucuronide; methanesulfonate; Metronidazole; Metronidazole Beta-D-Glucuronide; Sodium; Nicotinate; Nicotinamide; Nitrosochloramphenicol; Ammonium; NMN; Nitrite; Nitrate; Nisoldipine (M5); Nisoldipine (M5) Glucuronide; Norverapamil; Norverapamil Glucuronide; Nitrazepam, Benzalin, Neozepam; O2; octadecanoate (n-C18:0); O-Desmethylepigalantamine; O-Desmethylepigalantamine Glucuronide; O-Desmethylgalantamine; O-Desmethylgalantamine Glucuronide; Etravarine Monohydroxylated (M1, M2, M3); Etravarine Monohydroxylated Glucuronide (M7); P-Hydroxyphenobarbital; Phenobarbital O-Glucuronide; Ornithine; phenylacetate; Lead; p-Cresol; L-phenylalanine; Protoheme; p-hydroxyphenylpropionic acid; 3-(3-Hydroxyphenyl)Propionate Glucuronide; Phenacetin Glucuronide; hydrogenphosphate; Pimelate; (R)-Pantothenate; Propionate; Diphosphate; Phenylpropanoate; L-proline; Probenecid; Probenecid Acyl Beta-D-Glucuronide; Prontosil; Prontosil Glucuronide; Propranolol; Propranolol Glucuronide; Paroxetine Mi; Paroxetine Mii; Paroxetine Mii Glucuronide; Paroxetine Mi Glucuronide; Putrescine; pitavastatin; pitavastatin-glucuronide; pravastatin; pravastatin glucuronide; Pyridoxamine; Pyridoxal; Pyridoxine; Ubiquinone-8; R406; Lactam N-Glucuronide Of R406; R529.
Boundary reactions, extracellular space, both ways: Glucuronide R529; R788 (Fostamatinib); Regorafenib; regorafenib-N-ß-glucuronide; Repaglinide; Repaglinide Acyl-Beta-D-Glucuronide; D-ribose; Riboflavin; L-Rhamnose; SKF 104557 (N-Despropyl Ropinirole); SKF 104557 Carbamyl Glucuronide; SKF 96990; SKF 96990 Glucuronide; Hydroxy Ropinirole; SKF 89124 Glucuronide; rosuvastatin; rosuvastatin-glucuronide; Salicin; Sb-611855 (Intermediate Of M3); Sb_Y (Intermediate Of M4); D-glucitol; SCH 488128; SCH 57871; SCH 57871 Glucuronide; selenate; selenite; D-serine; L-serine; Nw 1689 (N-Dealkylated Safinamide); Nw 1689 Acyl Glucuronide; Sulfathiazole; Sulfathiazole Glucuronide; Siroheme; simvastatin-acyl-glucuronide; 2-Sulfamoylacetylphenol; 2-Sulfamoylacetylphenol Glucuronide; simvastatin dihydroxy acid form; SN-38; SN38 glucuronide; sulfate; Spermidine; Sulfinpyrazone; Sulfinpyrazone Glucuronide; Sulfinpyrazone Sulfone; Sulfinpyrazone Sulfone Glucuronide; Sitagliptin; Sitagliptin M3 (Ether Glucuronide Conjugate Of A Hydroxylated Derivative); Sitagliptin M4 (N-Carbomyl Glucuronide Conjugate); Succinate; Sucrose; sulfoacetate; D-Tagaturonate; N-(2-Methyl-3-Chlorophenyl)-Anthranilic Acid; Taurine; Troglitazone; Troglitazone Glucuronide; 5,6,7,8-Tetrahydrofolate; Thiamin; L-threonine; thiomethyl-sulphoxide-conjugate-acetaminophen; Thymidine; Tolfenamic Acid; Tolfenamic Acid 1A; Tolfenamic Acid 1B; Tolfenamic Acid 1X; Tolfenamic Acid 2; Tolfenamic Acid 2A; Tolfenamic Acid 3; Tolfenamic Acid 4; N-(2-Hydroxymethyl-3-Chlorophenyl)-Anthranilic Acid; N-(2-Hydroxymethyl-3-Chloro-4-Hydroxyphenyl)-Anthranilic Acid; N-(2-Formyl-3-Chlorophenyl) Anthranilic Acid; N-(2-Methyl-3- Chloro-4-Hydroxyphenyl)-Anthranilic Acid; Tolfenamic Acid M4A; N-(2-Methyl-3-Chloro-5-Hydroxyphenyl)-Anthranilic Acid; Tolfenamic Acid M5A; Tolfenamic Acid M5B; N-(2-Carboxy-3-Chlorophenyl)-Anthranilic Acid; N-(2-Methyl-3-Chloro-4-Metoxyphenyl)-Anthranilic Acid; Telmisartan; Telmisartan Glucuronide; trimethylamine; thiomethyl-conjugate-acetaminophen; Trimethylamine N-oxide; Tolcapone; Tolcapone N-Acetyl Amino Metabolite; Tolcapone N-Acetyl Amino Glucuronide; Tolcapone Amine Derivative; Tolcapone Amine Glucuronide; Tolcapone 3-Beta-D-Glucuronide; Tempol 1-O-Glucuronide And 4-O-Glucoside; Tempol 4-O-Glucoside; Tempol 4-O-Glucuronide; Tempol Hydroxylamine; Trehalose; L-tryptophan; thiomethyl-sulphoxide-acetaminophen-glucuronide; thiosulfate(2-); tetradecanoate (n-C14:0); L-tyrosine; uracil; Uridine; L-valine; Xanthine; xanthosine; aldehydo-D-xylose; Zinc.